Glyoxylate and dicarboxylate metabolism in Leptospira interrogans serovar Canicola
Subsystem of 211880.31 (emmamglass/PATHGENN), a genome-scale metabolic model of Leptospira interrogans serovar Canicola. It holds 9 reactions and 16 genes.
The model file names no subsystems; reactions are grouped by the subsystem or pathway that their identifiers have in BiGG, VMH, KEGG or MetaCyc, so a group may be only a fragment of its pathway.
Identifiers like lis:LIL_11147 are KEGG genes, often of other species, which seem to stand in for this genome's matching genes.

1. Aminomethyltransferase, EC 1.4.4.2, 1.8.1.4, 2.1.2.10
   Glycine + Tetrahydrofolate + NAD <=> 5-10-Methylenetetrahydrofolate + NADH + CO2 + NH3  (cytosol)
   Genes: lis:LIL_11147 or lil:LA_2886 or lil:LA_2115 or lil:LA_0361 or lil:LA_0362 or lis:LIL_10310

2. CAT, EC 1.11.1.21, 1.11.1.6
   2 H2O2 => 2 H2O + O2  (cytosol)
   Genes: lil:LA_1859 or sauo:BV401_39280

3. Ethylmalonyl-Coa:Nadp+ Oxidoreductase (Decarboxylating), EC 1.3.1.85
   Ethylmalonyl-CoA + NADP <=> NADPH + CO2 + Crotonyl-CoA  (cytosol)
   Genes: lil:LA_0296

4. (3R)-3-Hydroxybutanoyl-CoA hydro-lyase, EC 4.2.1.55
   (R)-3-Hydroxybutanoyl-CoA <=> H2O + Crotonyl-CoA  (cytosol)
   Genes: lie:LIF_A3279

5. Phosphoglycolate Phosphatase, Glyoxysomal, EC 3.1.3.18
   2-Phosphoglycolate + H2O => Glycolate + Phosphate  (cytosol)
   Genes: roo:G5S37_20100 or lil:LA_2702

6. (S)-2-Hydroxy-Acid Oxidase, EC 1.1.3.15
   O2 + Glycolate => H2O2 + Glyoxalate  (cytosol)
   Genes: cbut:ATN24_11095

7. (2R)-ethylmalonyl-CoA CoA-carbonylmutase, EC 5.4.99.63
   (2R)-ethylmalonyl-CoA <=> (2S)-Methylsuccinyl-CoA  (cytosol)
   Genes: lil:LB_074

8. Nad+ Oxidoreductase, EC 1.17.1.9, 1.2.1.2
   NAD + Formate => NADH + CO2  (cytosol)
   Genes: colw:A3Q33_18170

9. rxn03440, EC 4.2.1.148
   L-erythro-3-Methylmalyl-CoA <=> Mesaconyl-CoA + H2O  (cytosol)
   Genes: lic:LIC_11359

Genes: lis:LIL_11147, lil:LA_2886, lil:LA_2115, lil:LA_0361, lil:LA_0362, lis:LIL_10310, lil:LA_1859, sauo:BV401_39280, lil:LA_0296, roo:G5S37_20100, lil:LA_2702, lil:LB_074, colw:A3Q33_18170, lie:LIF_A3279, lic:LIC_11359, cbut:ATN24_11095